A KEGG organism pathway
Organism: Cellulosimicrobium cellulans (Prokaryotes > Bacteria > Actinomycetota > Cellulosimicrobium)
The steps and any description are KEGG's general ones. This genome's genes are matched to them by orthology.

[Reaction sequence 1]
(1) ADP => dADP. dADP + Thioredoxin disulfide + H2O <=> Thioredoxin + ADP (R02017, EC 1.17.4.1). Catalysed by ribonucleoside-diphosphate reductase alpha chain: CBR64_01825; ribonucleoside-diphosphate reductase beta chain: CBR64_01820.
(2) dADP <=> dATP. ATP + dADP <=> ADP + dATP (R01137, EC 2.7.4.6). Catalysed by nucleoside-diphosphate kinase: CBR64_16265.
(3) New starting compound: GDP => dGDP. dGDP + Thioredoxin disulfide + H2O <=> GDP + Thioredoxin (R02019, EC 1.17.4.1). Catalysed by ribonucleoside-diphosphate reductase alpha chain: CBR64_01825; ribonucleoside-diphosphate reductase beta chain: CBR64_01820.
(4) dGDP <=> dGTP. ATP + dGDP <=> ADP + dGTP (R01857, EC 2.7.4.6). Catalysed by nucleoside-diphosphate kinase: CBR64_16265.
(5) New starting compound: CDP => dCDP. dCDP + Thioredoxin disulfide + H2O <=> Thioredoxin + CDP (R02024, EC 1.17.4.1). Catalysed by ribonucleoside-diphosphate reductase alpha chain: CBR64_01825; ribonucleoside-diphosphate reductase beta chain: CBR64_01820.
(6) dCDP <=> dCTP. ATP + dCDP <=> ADP + dCTP (R02326, EC 2.7.4.6). Catalysed by nucleoside-diphosphate kinase: CBR64_16265.
(7) New starting compound: UDP <=> dUDP. dUDP + Thioredoxin disulfide + H2O <=> Thioredoxin + UDP (R02018, EC 1.17.4.1). Catalysed by ribonucleoside-diphosphate reductase alpha chain: CBR64_01825; ribonucleoside-diphosphate reductase beta chain: CBR64_01820.
(8) dUDP <=> dUTP. ATP + dUDP <=> ADP + dUTP (R02331, EC 2.7.4.6). Catalysed by nucleoside-diphosphate kinase: CBR64_16265.

[Reaction sequence 2]
(1) UDP <=> dUDP. Reaction R02018 (CBR64_01825, CBR64_01820), as in step 7 of reaction sequence 1.
(2) dUDP <=> dUTP. Reaction R02331 (CBR64_16265), as in step 8 of reaction sequence 1.
(3) dUTP => dUMP. dUTP + H2O <=> dUMP + Diphosphate (R02100, EC 3.6.1.23). Catalysed by dUTP diphosphatase: CBR64_17475.
(4) dUMP => dTMP. dUMP + 5,10-Methylenetetrahydrofolate <=> Dihydrofolate + dTMP (R02101, EC 2.1.1.45). Catalysed by thymidylate synthase: CBR64_03565.
(5) dTMP => dTDP. ATP + dTMP <=> ADP + dTDP (R02094, EC 2.7.4.9). Catalysed by dTMP kinase: CBR64_11975.
(6) dTDP <=> dTTP. ATP + dTDP <=> ADP + dTTP (R02093, EC 2.7.4.6). Catalysed by nucleoside-diphosphate kinase: CBR64_16265.

[Reaction sequence 3]
(1) IMP => Xanthosine 5'-phosphate. IMP + NAD+ + H2O <=> Xanthosine 5'-phosphate + NADH + H+ (R01130, EC 1.1.1.205). Catalysed by IMP dehydrogenase: CBR64_13800, CBR64_13825.
(2) Xanthosine 5'-phosphate => GMP. ATP + Xanthosine 5'-phosphate + Ammonia <=> AMP + Diphosphate + GMP (R01230, EC 6.3.5.2). Catalysed by GMP synthase (glutamine-hydrolysing): CBR64_04645, CBR64_13925. Alternatively: ATP + Xanthosine 5'-phosphate + L-Glutamine + H2O <=> AMP + Diphosphate + GMP + L-Glutamate (R01231, EC 6.3.5.2). Catalysed by GMP synthase (glutamine-hydrolysing): CBR64_04645, CBR64_13925.
(3) GMP <=> GDP. ATP + GMP <=> ADP + GDP (R00332, EC 2.7.4.8). Catalysed by guanylate kinase: CBR64_18260.
(4) GDP <=> GTP. ATP + GDP <=> ADP + GTP (R00330, EC 2.7.4.6). Catalysed by nucleoside-diphosphate kinase: CBR64_16265.

[Reaction sequence 4]
(1) UMP <=> UDP. ATP + UMP <=> ADP + UDP (R00158, EC 2.7.4.22). Catalysed by uridylate kinase: CBR64_16385.
(2) UDP <=> UTP. ATP + UDP <=> ADP + UTP (R00156, EC 2.7.4.6). Catalysed by nucleoside-diphosphate kinase: CBR64_16265.
(3) UTP => CTP. ATP + UTP + Ammonia <=> ADP + Orthophosphate + CTP (R00571, EC 6.3.4.2). Catalysed by CTP synthase: CBR64_17270. Alternatively: ATP + UTP + L-Glutamine + H2O <=> ADP + Orthophosphate + CTP + L-Glutamate (R00573, EC 6.3.4.2). Catalysed by CTP synthase: CBR64_17270.
(4) CTP <=> CDP. ATP + CDP <=> ADP + CTP (R00570, EC 2.7.4.6). Catalysed by nucleoside-diphosphate kinase: CBR64_16265.

[Reaction sequence 5 (genes listed for only part of it)]
(1) AMP => IMP. Reaction R00181. No gene is listed for this step.
(2) IMP => Inosine. IMP + H2O <=> Inosine + Orthophosphate (R01126, EC 3.1.3.5). Catalysed by 5'-nucleotidase: CBR64_00795, CBR64_11345; 5'-nucleotidase: CBR64_10855; 5'/3'-nucleotidase: CBR64_11490.
(3) From the substrate of step 1: AMP => Adenosine. AMP + H2O <=> Adenosine + Orthophosphate (R00183, EC 3.1.3.5). Catalysed by 5'-nucleotidase: CBR64_00795, CBR64_11345; 5'-nucleotidase: CBR64_10855; 5'/3'-nucleotidase: CBR64_11490.
(4) Adenosine => Inosine. Adenosine + H2O <=> Inosine + Ammonia (R01560, EC 3.5.4.4). Catalysed by adenosine deaminase: CBR64_13365, CBR64_15190; purine-nucleoside/S-methyl-5'-thioadenosine phosphorylase / adenosine deaminase: CBR64_16915.
(5) Inosine <=> Hypoxanthine. Inosine + Orthophosphate <=> Hypoxanthine + alpha-D-Ribose 1-phosphate (R01863, EC 2.4.2.1). Catalysed by purine-nucleoside phosphorylase: CBR64_15215; purine-nucleoside/S-methyl-5'-thioadenosine phosphorylase / adenosine deaminase: CBR64_16915.
(6) Hypoxanthine => Xanthine. Reaction R01768 or R01769. No gene is listed for this step.
(7) Xanthine => Urate. Reaction R02103 or R02107. No gene is listed for this step.

[Reaction sequence 6 (genes listed for only part of it)]
(1) IMP => N6-(1,2-Dicarboxyethyl)-AMP. GTP + IMP + L-Aspartate <=> GDP + Orthophosphate + N6-(1,2-Dicarboxyethyl)-AMP (R01135, EC 6.3.4.4). Catalysed by adenylosuccinate synthase: CBR64_10900.
(2) N6-(1,2-Dicarboxyethyl)-AMP => AMP. Reaction R01083. No gene is listed for this step.
(3) AMP <=> ADP. ATP + AMP <=> 2 ADP (R00127, EC 2.7.4.3). Catalysed by adenylate kinase: CBR64_13590.
(4) ADP <=> ATP. ATP + NDP <=> ADP + Nucleoside triphosphate (R00331, EC 2.7.4.6). Catalysed by nucleoside-diphosphate kinase: CBR64_16265.

[Reaction sequence 7 (genes listed for only part of it)]
(1) GMP => Guanosine. GMP + H2O <=> Guanosine + Orthophosphate (R01227, EC 3.1.3.5). Catalysed by 5'-nucleotidase: CBR64_00795, CBR64_11345; 5'-nucleotidase: CBR64_10855; 5'/3'-nucleotidase: CBR64_11490.
(2) Guanosine <=> Guanine. Guanosine + Orthophosphate <=> Guanine + alpha-D-Ribose 1-phosphate (R02147, EC 2.4.2.1). Catalysed by purine-nucleoside phosphorylase: CBR64_15215; purine-nucleoside/S-methyl-5'-thioadenosine phosphorylase / adenosine deaminase: CBR64_16915.
(3) Guanine => Xanthine. Guanine + H2O <=> Xanthine + Ammonia (R01676, EC 3.5.4.3). Catalysed by guanine deaminase: CBR64_08955, CBR64_14530.
(4) Xanthine => Urate. Reaction R02103 or R02107. No gene is listed for this step.

[Further reactions]
Adenine <=> AMP. AMP + Diphosphate <=> Adenine + 5-Phospho-alpha-D-ribose 1-diphosphate (R00190, EC 2.4.2.7). Catalysed by adenine phosphoribosyltransferase: CBR64_18025.
Adenine => Hypoxanthine. Adenine + H2O <=> Hypoxanthine + Ammonia (R01244, EC 3.5.4.2). Catalysed by adenine deaminase: CBR64_00975.
Hypoxanthine => IMP. IMP + Diphosphate <=> Hypoxanthine + 5-Phospho-alpha-D-ribose 1-diphosphate (R01132, EC 2.4.2.8). Catalysed by hypoxanthine phosphoribosyltransferase: CBR64_04115.
GMP => IMP. IMP + Ammonia + NADP+ <=> GMP + NADPH + H+ (R01134, EC 1.7.1.7). Catalysed by GMP reductase: CBR64_17540.
dGTP => Deoxyguanosine. dGTP + H2O <=> Deoxyguanosine + Triphosphate (R01856, EC 3.1.5.1). Catalysed by dGTPase: CBR64_00185.
dGMP => Deoxyguanosine. dGMP + H2O <=> Deoxyguanosine + Orthophosphate (R01968, EC 3.1.3.5). Catalysed by 5'-nucleotidase: CBR64_00795, CBR64_11345; 5'-nucleotidase: CBR64_10855; 5'/3'-nucleotidase: CBR64_11490.
Deoxyguanosine <=> Guanine. Deoxyguanosine + Orthophosphate <=> Guanine + 2-Deoxy-D-ribose 1-phosphate (R01969, EC 2.4.2.1). Catalysed by purine-nucleoside phosphorylase: CBR64_15215.
Guanine => GMP. GMP + Diphosphate <=> Guanine + 5-Phospho-alpha-D-ribose 1-diphosphate (R01229, EC 2.4.2.8). Catalysed by hypoxanthine phosphoribosyltransferase: CBR64_04115.
dGMP <=> dGDP. ATP + dGMP <=> ADP + dGDP (R02090, EC 2.7.4.8). Catalysed by guanylate kinase: CBR64_18260.
Uracil => UMP. UMP + Diphosphate <=> Uracil + 5-Phospho-alpha-D-ribose 1-diphosphate (R00966, EC 2.4.2.9). Catalysed by uracil phosphoribosyltransferase: CBR64_05105; pyrimidine operon attenuation protein / uracil phosphoribosyltransferase: CBR64_18220.
UMP => Uridine. UMP + H2O <=> Uridine + Orthophosphate (R00963, EC 3.1.3.5, 3.1.3.-). Catalysed by 5'-nucleotidase: CBR64_00795, CBR64_11345; 5'-nucleotidase: CBR64_10855; 5'/3'-nucleotidase: CBR64_11490; pyrimidine 5'-nucleotidase: CBR64_17550.
Uridine => UMP. ATP + Uridine <=> ADP + UMP (R00964, EC 2.7.1.48). Catalysed by uridine kinase: CBR64_12140.
Uridine => UMP. GTP + Uridine <=> GDP + UMP (R00968, EC 2.7.1.48). Catalysed by uridine kinase: CBR64_12140.
Uridine => Uracil. Uridine + H2O <=> Uracil + D-Ribose (R01080, EC 3.2.2.3). Catalysed by inosine/uridine nucleosidase: rihB (CBR64_03555).
CMP => Cytidine. CMP + H2O <=> Cytidine + Orthophosphate (R00511, EC 3.1.3.5, 3.1.3.-). Catalysed by 5'-nucleotidase: CBR64_00795, CBR64_11345; 5'-nucleotidase: CBR64_10855; 5'/3'-nucleotidase: CBR64_11490; pyrimidine 5'-nucleotidase: CBR64_17550.
Cytidine => CMP. ATP + Cytidine <=> ADP + CMP (R00513, EC 2.7.1.48). Catalysed by uridine kinase: CBR64_12140.
CMP <=> CDP. ATP + CMP <=> ADP + CDP (R00512, EC 2.7.4.25). Catalysed by CMP/dCMP kinase: CBR64_19035.
Cytidine => CMP. GTP + Cytidine <=> GDP + CMP (R00517, EC 2.7.1.48). Catalysed by uridine kinase: CBR64_12140.
Cytidine => Uridine. Cytidine + H2O <=> Uridine + Ammonia (R01878, EC 3.5.4.5). Catalysed by cytidine deaminase: CBR64_15160.
dUMP => dUDP. ATP + dUMP <=> ADP + dUDP (R02098, EC 2.7.4.9). Catalysed by dTMP kinase: CBR64_11975.
dUMP => Deoxyuridine. dUMP + H2O <=> Deoxyuridine + Orthophosphate (R02102, EC 3.1.3.5, 3.1.3.-). Catalysed by 5'-nucleotidase: CBR64_00795, CBR64_11345; 5'-nucleotidase: CBR64_10855; 5'/3'-nucleotidase: CBR64_11490; pyrimidine 5'-nucleotidase: CBR64_17550.
Deoxyuridine => dUMP. ATP + Deoxyuridine <=> ADP + dUMP (R02099, EC 2.7.1.21). Catalysed by thymidine kinase: CBR64_00790, CBR64_17445.
dCMP => Deoxycytidine. dCMP + H2O <=> Deoxycytidine + Orthophosphate (R01664, EC 3.1.3.5, 3.1.3.-). Catalysed by 5'-nucleotidase: CBR64_00795, CBR64_11345; 5'-nucleotidase: CBR64_10855; 5'/3'-nucleotidase: CBR64_11490; pyrimidine 5'-nucleotidase: CBR64_17550.
dCMP <=> dCDP. ATP + dCMP <=> ADP + dCDP (R01665, EC 2.7.4.25). Catalysed by CMP/dCMP kinase: CBR64_19035.
Deoxycytidine => Deoxyuridine. Deoxycytidine + H2O <=> Deoxyuridine + Ammonia (R02485, EC 3.5.4.5). Catalysed by cytidine deaminase: CBR64_15160.
dCTP => dUTP. dCTP + H2O <=> dUTP + Ammonia (R02325, EC 3.5.4.13). Catalysed by dCTP deaminase: CBR64_10685.
dTMP => Thymidine. dTMP + H2O <=> Thymidine + Orthophosphate (R01569, EC 3.1.3.5, 3.1.3.-). Catalysed by 5'-nucleotidase: CBR64_00795, CBR64_11345; 5'-nucleotidase: CBR64_10855; 5'/3'-nucleotidase: CBR64_11490; pyrimidine 5'-nucleotidase: CBR64_17550.
Thymidine => dTMP. ATP + Thymidine <=> ADP + dTMP (R01567, EC 2.7.1.21). Catalysed by thymidine kinase: CBR64_00790, CBR64_17445.
Thymidine <=> Thymine. Thymidine + Orthophosphate <=> Thymine + 2-Deoxy-D-ribose 1-phosphate (R01570, EC 2.4.2.4). Catalysed by thymidine phosphorylase: CBR64_15165.
dTTP => dTMP. dTTP + H2O <=> dTMP + Diphosphate (R11323, EC 3.6.1.-). Catalysed by nucleoside triphosphate pyrophosphatase: CBR64_15340.
Inosine => Hypoxanthine. Inosine + H2O <=> Hypoxanthine + D-Ribose (R01770, EC 3.2.2.2). Catalysed by inosine/uridine nucleosidase: rihB.
Adenosine <=> Adenine. Adenosine + Orthophosphate <=> Adenine + alpha-D-Ribose 1-phosphate (R01561, EC 2.4.2.1). Catalysed by purine-nucleoside phosphorylase: CBR64_15215; purine-nucleoside/S-methyl-5'-thioadenosine phosphorylase / adenosine deaminase: CBR64_16915.
Xanthine => Xanthosine 5'-phosphate. Xanthosine 5'-phosphate + Diphosphate <=> Xanthine + 5-Phospho-alpha-D-ribose 1-diphosphate (R02142, EC 2.4.2.8). Catalysed by hypoxanthine phosphoribosyltransferase: CBR64_04115.
Xanthosine 5'-phosphate => Xanthosine. Xanthosine 5'-phosphate + H2O <=> Xanthosine + Orthophosphate (R02719, EC 3.1.3.5). Catalysed by 5'-nucleotidase: CBR64_00795, CBR64_11345; 5'-nucleotidase: CBR64_10855; 5'/3'-nucleotidase: CBR64_11490.
Xanthosine <=> Xanthine. Xanthosine + Orthophosphate <=> Xanthine + alpha-D-Ribose 1-phosphate (R02297, EC 2.4.2.1). Catalysed by purine-nucleoside phosphorylase: CBR64_15215.
ATP => dATP. ATP + Formate <=> dATP + CO2 + H2O (R11634, EC 1.1.98.6). Catalysed by ribonucleoside-triphosphate reductase (formate): CBR64_10300.
GTP => dGTP. GTP + Formate <=> dGTP + CO2 + H2O (R11633, EC 1.1.98.6). Catalysed by ribonucleoside-triphosphate reductase (formate): CBR64_10300.
UTP => UMP. UTP + H2O <=> UMP + Diphosphate (R00662, EC 3.6.1.-). Catalysed by nucleoside triphosphate pyrophosphatase: CBR64_15340.
UTP => dUTP. UTP + Formate <=> dUTP + CO2 + H2O (R11635, EC 1.1.98.6). Catalysed by ribonucleoside-triphosphate reductase (formate): CBR64_10300.
CTP => CMP. CTP + H2O <=> CMP + Diphosphate (R00515, EC 3.6.1.-). Catalysed by nucleoside triphosphate pyrophosphatase: CBR64_15340.
CTP => dCTP. CTP + Formate <=> dCTP + CO2 + H2O (R11636, EC 1.1.98.6). Catalysed by ribonucleoside-triphosphate reductase (formate): CBR64_10300.
XTP => Xanthosine 5'-phosphate. XTP + H2O <=> Xanthosine 5'-phosphate + Diphosphate (R02720, EC 3.6.1.66). Catalysed by XTP/dITP diphosphohydrolase: CBR64_15595.
dIDP <=> dITP. ATP + dIDP <=> ADP + dITP (R03530, EC 2.7.4.6). Catalysed by nucleoside-diphosphate kinase: CBR64_16265.
dITP => 2'-Deoxyinosine 5'-phosphate. dITP + H2O <=> 2'-Deoxyinosine 5'-phosphate + Diphosphate (R03531, EC 3.6.1.66). Catalysed by XTP/dITP diphosphohydrolase: CBR64_15595.
2'-Deoxyinosine 5'-phosphate => Deoxyinosine. 2'-Deoxyinosine 5'-phosphate + H2O <=> Deoxyinosine + Orthophosphate (R12958, EC 3.1.3.5). Catalysed by 5'-nucleotidase: CBR64_00795, CBR64_11345; 5'-nucleotidase: CBR64_10855; 5'/3'-nucleotidase: CBR64_11490.
Deoxyinosine <=> Hypoxanthine. Deoxyinosine + Orthophosphate <=> Hypoxanthine + 2-Deoxy-D-ribose 1-phosphate (R02748, EC 2.4.2.1). Catalysed by purine-nucleoside phosphorylase: CBR64_15215.
IDP <=> ITP. ATP + IDP <=> ADP + ITP (R00722, EC 2.7.4.6). Catalysed by nucleoside-diphosphate kinase: CBR64_16265.
dAMP <=> dADP. ATP + dAMP <=> ADP + dADP (R01547, EC 2.7.4.3). Catalysed by adenylate kinase: CBR64_13590.
dAMP => Deoxyadenosine. dAMP + H2O <=> Deoxyadenosine + Orthophosphate (R02088, EC 3.1.3.5). Catalysed by 5'-nucleotidase: CBR64_00795, CBR64_11345; 5'-nucleotidase: CBR64_10855; 5'/3'-nucleotidase: CBR64_11490.
Deoxyadenosine => Deoxyinosine. Deoxyadenosine + H2O <=> Deoxyinosine + Ammonia (R02556, EC 3.5.4.4). Catalysed by adenosine deaminase: CBR64_13365, CBR64_15190.
Deoxyadenosine <=> Adenine. Deoxyadenosine + Orthophosphate <=> Adenine + 2-Deoxy-D-ribose 1-phosphate (R02557, EC 2.4.2.1). Catalysed by purine-nucleoside phosphorylase: CBR64_15215.

This pathway is Nucleotide metabolism - Cellulosimicrobium cellulans.
KEGG pathway cceu01232
Class: Pathway map

[Modules complete in this genome]
Guanine ribonucleotide biosynthesis, IMP => GDP,GTP (M00050)
Pyrimidine ribonucleotide biosynthesis, UMP => UDP/UTP,CDP/CTP (M00052)
Deoxyribonucleotide biosynthesis, ADP/GDP/CDP/UDP => dATP/dGTP/dCTP/dUTP (M00053)
Pyrimidine deoxyribonucleotide biosynthesis, UDP => dTTP (M00938)
